A KEGG organism pathway
Organism: Pseudomonas aeruginosa c7447m (Prokaryotes > Bacteria > other Gammaproteobacteria > Pseudomonas)
Projected from a reference pathway through KEGG orthologs, so not all of it need apply to this organism.

[Genes]
* M802_1102: histidine kinase-, DNA gyrase B-, and HSP90-like ATPase family protein [K04079]
* M802_1638: histidine kinase-, DNA gyrase B-, and HSP90-like ATPase family protein [K04079]
* M802_4828: tRNA-Met [K14230]
* M802_4909: tRNA-Met [K14230]
* M802_587: tRNA-Met [K14230]
* M802_950: tRNA-Met [K14230]
* dnaK (M802_4924): chaperone protein DnaK [K04043]
* groL (M802_4528): chaperonin GroL [K04077; EC 5.6.1.7]

This pathway is Integrated stress response (ISR) signaling pathway - Pseudomonas aeruginosa c7447m.
KEGG pathway paec04156
Class: Cellular Processes > Cell growth and death
